Glutathione metabolism in Arabidopsis thaliana
Subsystem of Model Exported from COBRA Toolbox (emilpaulitz/PCM), a genome-scale metabolic model of Arabidopsis thaliana. It holds 8 reactions and 13 genes.

1. Isocitrate:NADP+ oxidoreductase (decarboxylating), EC 1.1.1.42
   NADP+ + Isocitrate <-> NADPH + CO2, carbon dioxide + alpha-Ketoglutarate, 2-Oxoglutarate  (chloroplast)
   Genes: lcl_NC_029259.1_prot_XP_015633401.1_2056

2. glutathione:NADP+ oxidoreductase, EC 1.8.1.7
   NADPH + H+, proton + Glutathione disulfide -> NADP+ + 2 Glutathione  (chloroplast)
   Genes: LOC4331719 or LOC4348623

3. glutathione:hydrogen-peroxide oxidoreductase, EC 1.11.1.9
   Hydrogen peroxide + 2 Glutathione -> 2 H2O, water + Glutathione disulfide  (chloroplast)
   Genes: GPX7
   Note: Imported from aragem model, gpr from Uniprot

4. L-cysteinylglycine dipeptidase, EC 3.4.11.1, 3.4.11.2, 3.4.11.23, 3.4.13.-
   H2O, water + Cys-Gly -> Glycine + Cysteine  (chloroplast)
   Genes: AT4G30910 or LAP2
   Note: Imported from aragem model, gpr from Uniprot

5. gamma-L-glutamyl-L-cysteine:glycine ligase (ADP-forming), EC 6.3.2.3
   Adenosine 5-triphosphate + Glycine + gamma-L-Glutamyl-L-cysteine -> Adenosine 5-diphosphate + Orthophosphate + Glutathione + 2 H+, proton  (chloroplast)
   Genes: GSH2
   Note: Imported from aragem model, gpr from Uniprot

6. glutathione:dehydroascorbate oxidoreductase, EC 1.8.5.1
   2 Glutathione + Dehydroascorbate -> Ascorbate + Glutathione disulfide  (chloroplast)
   Genes: DHAR3
   Note: Imported from aragem model, gpr from Uniprot

7. glutathione gamma-glutamylaminopeptidase, EC 3.4.19.13
   H2O, water + Glutathione -> Glutamate + Cys-Gly  (chloroplast)
   Genes: unknown gene
   Note: Evidence and GPR from Uniprot or BRENDA

8. L-glutamate:L-cysteine gamma-ligase (ADP-forming), EC 6.3.2.2
   Adenosine 5-triphosphate + Glutamate + Cysteine -> Adenosine 5-diphosphate + Orthophosphate + gamma-L-Glutamyl-L-cysteine  (chloroplast)
   Genes: LOC4337696 or LOC4343165 or lcl_NC_029260.1_prot_XP_015640661.1_274 or lcl_NC_029260.1_prot_XP_015640662.1_275 or lcl_NC_029262.1_prot_XP_015647910.1_1491